One subsystem of Prokaryote_Universal (emmamglass/reconstructor), a genome-scale metabolic model of an organism or community that the file does not name: 3 reactions.
The model file names no subsystems; reactions are grouped by the subsystem or pathway that their identifiers have in BiGG, VMH, KEGG or MetaCyc, so a group may be only a fragment of its pathway.

1. rxn40577_c
   3-Methyl-2-oxobutanoate <-> 2-Oxovalerate  (cytosol)

2. rxn44504_c
   H+ + 2-Oxovalerate -> CO2 + Butanal  (cytosol)

3. rxn46241_c
   NAD + 3-Ethylmalate -> NADH + CO2 + 2-Oxovalerate  (cytosol)

Subsystem: butanol and isobutanol biosynthesis (engineered)